Reactions with no subsystem in Rhodococcus equi (strain 103S) (part 3 of 7)
Subsystem of Path2Models BMID000000141792, a genome-scale metabolic model of Rhodococcus equi (strain 103S). It holds 853 reactions and 786 genes.

- CoA + 3-methyl-2-oxobutanoate + NAD(+) <-> NADH(2-) + CO(2) + isobutyryl-CoA in the intracellular. 3-methyl-2-oxobutanoate:NAD+ oxidoreductase (CoA-mehtylpropanoylating) (EC 1.2.1.25), encoded by MetaCyc_GHKP_1627_MONOMER or MetaCyc_GHKP_1628_MONOMER. KEGG R01210.
- H(+) + 2-carboxyl-cerotoyl-CoA <-> hexacosanoyl-CoA + CO(2) in the intracellular. MNXR64061_i (EC 6.4.1.3), encoded by MetaCyc_GHKP_2795_MONOMER or MetaCyc_GHKP_3536_MONOMER or MetaCyc_GHKP_3537_MONOMER.
- a 3-oxo-cis-vaccenoyl-[acp] + CO(2) + holo-[acyl-carrier protein] <-> a palmitoleoyl-[acp] + a malonyl-[acp] in the intracellular. MNXR36778_i (EC 2.3.1.179), no gene assigned.
- H2O + a palmitoleoyl-[acp] <-> H(+) + holo-[acyl-carrier protein] + palmitoleate in the intracellular. MNXR37888_i (EC 3.1.2.14), encoded by MetaCyc_GHKP_3546_MONOMER.
- H2O + a myristoyl-[acp] <-> myristate + holo-[acyl-carrier protein] in the intracellular. MNXR37325_i (EC 3.1.2.14), no gene assigned.
- H2O + a palmitoyl-[acp] <-> H(+) + palmitate + holo-[acyl-carrier protein] in the intracellular. MNXR37887_i (EC 3.1.2.14), encoded by MetaCyc_GHKP_3546_MONOMER.
- H2O + an oleoyl-[acp] <-> oleate + holo-[acyl-carrier protein] in the intracellular. MNXR36854_i (EC 3.1.2.14), no gene assigned.
- H2O + a docosapentaenoyl [acp] <-> all-cis-7,10,13,16,19-docosapentaenoate + holo-[acyl-carrier protein] in the intracellular. MNXR62745_i (EC 3.1.2.14), encoded by MetaCyc_GHKP_3546_MONOMER.
- H(+) + holo-[acyl-carrier protein] + malonyl-CoA <-> CoA + a malonyl-[acp] in the intracellular. MNXR62017_i (EC 2.3.1.39), encoded by MetaCyc_GHKP_2792_MONOMER or MetaCyc_GHKP_2977_MONOMER.
- 3 H2O + isobutyryl-CoA + 2 a malonyl-[acp] <-> CoA + 4 dioxygen + 8-methylnonenoate + 2 holo-[acyl-carrier protein] in the intracellular. MNXR37831_i, encoded by MetaCyc_GHKP_2977_MONOMER.
- CO(2) + an acetoacetyl-[acp] + holo-[acyl-carrier protein] <-> acetyl-[acyl-carrier protein] + a malonyl-[acp] in the intracellular. MNXR47463_i (EC 2.3.1.41), encoded by MetaCyc_GHKP_2746_MONOMER or MetaCyc_GHKP_2794_MONOMER or MetaCyc_GHKP_2977_MONOMER or MetaCyc_GHKP_3957_MONOMER.
- a 3-oxo-glutaryl-[acp] methyl ester + CoA + CO(2) <-> a malonyl-[acp] + malonyl-CoA methyl ester in the intracellular. MNXR62388_i (EC 2.3.1.180), no gene assigned.
- CO(2) + a 3-oxoacyl-[acp] + holo-[acyl-carrier protein] <-> a malonyl-[acp] + acyl-[acyl-carrier protein] in the intracellular. MNXR61508_i (EC 2.3.1.41), encoded by MetaCyc_GHKP_2746_MONOMER or MetaCyc_GHKP_2794_MONOMER or MetaCyc_GHKP_3957_MONOMER.
- a cis-docos-3-enoyl-[acp] + a malonyl-[acp] <-> a cis-delta5-3-oxo-C24:1-[acp] + CO(2) + holo-[acyl-carrier protein] in the intracellular. MNXR64038_i (EC 2.3.1.41), no gene assigned.
- H(+) + a cis-delta5-3-oxo-C24:1-[acp] + NADPH <-> a cis-delta5-3-hydroxyC24:1-[acp] + NADP(+) in the intracellular. MNXR64080_i (EC 1.1.1.100), no gene assigned.
- H(+) + NADPH + a 3-oxo-decanoyl-[acp] <-> NADP(+) + an (R)-3-hydroxydecanoyl-[acp] in the intracellular. MNXR23871_i (EC 1.1.1.100), encoded by MetaCyc_GHKP_2172_MONOMER or MetaCyc_GHKP_2977_MONOMER or MetaCyc_GHKP_4174_MONOMER.
- H2O + a trans-Δ2-decenoyl-[acp] <-> an (R)-3-hydroxydecanoyl-[acp] in the intracellular. MNXR20342_i (EC 4.2.1.59), no gene assigned.
- H(+) + a cis,cis-delta9,21-3-oxo-C40:2-[acp] + NADPH <-> a cis,cis-delta9,21-3-hydroxyC40:2-[acp] + NADP(+) in the intracellular. MNXR64037_i (EC 1.1.1.100), encoded by MetaCyc_GHKP_2172_MONOMER or MetaCyc_GHKP_4174_MONOMER.
- H(+) + NADPH + a 3-oxo-octanoyl-[acp] <-> a (R)-3-hydroxyoctanoyl-[acp] + NADP(+) in the intracellular. MNXR23868_i (EC 1.1.1.100), encoded by MetaCyc_GHKP_2172_MONOMER or MetaCyc_GHKP_2977_MONOMER or MetaCyc_GHKP_4174_MONOMER.
- H2O + a trans oct-2-enoyl-[acp] <-> a (R)-3-hydroxyoctanoyl-[acp] in the intracellular. MNXR20007_i (EC 4.2.1.59), encoded by MetaCyc_GHKP_2977_MONOMER.
- NADPH + a 3-oxo-behenoyl-[acp] <-> NADP(+) + a (R)-3-hydroxybehenoyl-[acp] in the intracellular. MNXR24442_i (EC 1.1.1.100), encoded by MetaCyc_GHKP_2172_MONOMER or MetaCyc_GHKP_4174_MONOMER.
- H2O + a trans-docos-2-enoyl-[acp] <-> a (R)-3-hydroxybehenoyl-[acp] in the intracellular. MNXR24505_i (EC 4.2.1.-), no gene assigned.
- H(+) + a cis,cis-delta13,31-3-oxo-C50:2-[acp] + NADPH <-> a cis,cis-delta13,31-3-hydroxy C50:2-[acp] + NADP(+) in the intracellular. MNXR64011_i (EC 1.1.1.100), encoded by MetaCyc_GHKP_2172_MONOMER or MetaCyc_GHKP_4174_MONOMER.
- H(+) + NADPH + a 3-oxo-myristoyl-[acp] <-> NADP(+) + an (3R)-3-hydroxymyristoyl-[acp] in the intracellular. MNXR23878_i (EC 1.1.1.100), encoded by MetaCyc_GHKP_2172_MONOMER or MetaCyc_GHKP_2977_MONOMER or MetaCyc_GHKP_4174_MONOMER.
- H2O + a trans tetradec-2-enoyl-[acp] <-> an (3R)-3-hydroxymyristoyl-[acp] in the intracellular. MNXR23879_i (EC 4.2.1.59), no gene assigned.
- H(+) + a cis-delta7-3-oxo-C26:1-[acp] + NADPH <-> a cis-delta7-3-hydroxyC26:1-[acp] + NADP(+) in the intracellular. MNXR64052_i (EC 1.1.1.100), encoded by MetaCyc_GHKP_2172_MONOMER or MetaCyc_GHKP_4174_MONOMER.
- H(+) + a cis,cis-delta9,27-3-oxo-C46:2-[acp] + NADPH <-> a cis,cis-delta9,27-3-hydroxyC46:2-[acp] + NADP(+) in the intracellular. MNXR64073_i (EC 1.1.1.100), encoded by MetaCyc_GHKP_2172_MONOMER or MetaCyc_GHKP_4174_MONOMER.
- H(+) + a cis,cis-delta15,27-3-oxo-C46:2-[acp] + NADPH <-> a cis,cis-delta15,27-3-hydroxyC46:2-[acp] + NADP(+) in the intracellular. MNXR64065_i (EC 1.1.1.100), encoded by MetaCyc_GHKP_2172_MONOMER or MetaCyc_GHKP_4174_MONOMER.
- H(+) + a cis,cis-delta19,37-3-oxo-C56:2-[acp] + NADPH <-> a cis,cis-delta19,37-3-hydroxy-C56:2-[acp] + NADP(+) in the intracellular. MNXR64059_i (EC 1.1.1.100), encoded by MetaCyc_GHKP_2172_MONOMER or MetaCyc_GHKP_4174_MONOMER.
- H(+) + a cis-delta15-3-oxo-C34:1-[acp] + NADPH <-> a cis-delta15-3-hydroxyC34:1-[acp] + NADP(+) in the intracellular. MNXR64051_i (EC 1.1.1.100), encoded by MetaCyc_GHKP_2172_MONOMER or MetaCyc_GHKP_4174_MONOMER.
- H(+) + a cis-delta13-3-oxo-C32:1-[acp] + NADPH <-> a cis-delta13-3-hydroxyC32:1-[acp] + NADP(+) in the intracellular. MNXR64039_i (EC 1.1.1.100), encoded by MetaCyc_GHKP_2172_MONOMER or MetaCyc_GHKP_4174_MONOMER.
- H(+) + a 3-oxo-petroslinoyl-[acp] + NADPH <-> a (R)-3-hydroxypetroselinoyl-[acp] + NADP(+) in the intracellular. MNXR23888_i (EC 1.1.1.100), encoded by MetaCyc_GHKP_2172_MONOMER or MetaCyc_GHKP_4174_MONOMER.
- a petrosel-2-enoyl-[acp] + H2O <-> a (R)-3-hydroxypetroselinoyl-[acp] in the intracellular. MNXR23889_i (EC 4.2.1.-), no gene assigned.
- H(+) + a 3-oxo-glutaryl-[acp] methyl ester + NADPH <-> a 3R-hydroxyglutaryl-[acp] methyl ester + NADP(+) in the intracellular. MNXR21506_i (EC 1.1.1.100), encoded by MetaCyc_GHKP_2172_MONOMER or MetaCyc_GHKP_4174_MONOMER.
- a 3R-hydroxyglutaryl-[acp] methyl ester <-> an enoylglutaryl-[acp] methyl ester + H2O in the intracellular. MNXR21507_i (EC 4.2.1.59), no gene assigned.
- H(+) + an enoylglutaryl-[acp] methyl ester + NADPH <-> a glutaryl-[acp] methyl ester + NADP(+) in the intracellular. MNXR21508_i (EC 1.3.1.10), encoded by MetaCyc_GHKP_2173_MONOMER.
- a 3-oxo-pimelyl-[acp] methyl ester + CO(2) + holo-[acyl-carrier protein] <-> a glutaryl-[acp] methyl ester + a malonyl-[acp] in the intracellular. MNXR37413_i (EC 2.3.1.41), no gene assigned.
- a cis-delta13-C32:1-[acp] + a malonyl-[acp] <-> a cis-delta15-3-oxo-C34:1-[acp] + CO(2) + holo-[acyl-carrier protein] in the intracellular. MNXR64047_i (EC 2.3.1.41), no gene assigned.
- a cis-delta11-C30:1-[acp] + a malonyl-[acp] <-> a cis-delta13-3-oxo-C32:1-[acp] + CO(2) + holo-[acyl-carrier protein] in the intracellular. MNXR64034_i (EC 2.3.1.41), no gene assigned.
- CO(2) + a 3-oxo-palmitoyl-[acp] + holo-[acyl-carrier protein] <-> a myristoyl-[acp] + a malonyl-[acp] in the intracellular. MNXR37885_i (EC 2.3.1.41), no gene assigned.
- H(+) + NADH(2-) + a trans tetradec-2-enoyl-[acp] <-> a myristoyl-[acp] + NAD(+) in the intracellular. MNXR23953_i (EC 1.3.1.9), no gene assigned.
- H(+) + NADPH + a trans tetradec-2-enoyl-[acp] <-> NADP(+) + a myristoyl-[acp] in the intracellular. MNXR23880_i (EC 1.3.1.39), no gene assigned.
- H(+) + a myristoyl-[acp] + malonyl-CoA <-> CoA + CO(2) + a 3-oxo-palmitoyl-[acp] in the intracellular. MNXR63797_i (EC 2.3.1.41), encoded by MetaCyc_GHKP_2746_MONOMER or MetaCyc_GHKP_2794_MONOMER or MetaCyc_GHKP_2977_MONOMER or MetaCyc_GHKP_3957_MONOMER.
- H(+) + NADPH + a 3-oxo-palmitoyl-[acp] <-> an (R)-3-hydroxypalmitoyl-[acp] + NADP(+) in the intracellular. MNXR23882_i (EC 1.1.1.100), encoded by MetaCyc_GHKP_2172_MONOMER or MetaCyc_GHKP_2977_MONOMER or MetaCyc_GHKP_4174_MONOMER.
- H2O + a trans hexadecenoyl-[acp] <-> an (R)-3-hydroxypalmitoyl-[acp] in the intracellular. MNXR20008_i (EC 4.2.1.59), encoded by MetaCyc_GHKP_2977_MONOMER.
- H(+) + a cis,cis-delta17,29-3-oxo-C48:2-[acp] + NADPH <-> a cis,cis-delta17,29-3-hydroxyC48:2-[acp] + NADP(+) in the intracellular. MNXR64079_i (EC 1.1.1.100), encoded by MetaCyc_GHKP_2172_MONOMER or MetaCyc_GHKP_4174_MONOMER.
- H(+) + a cis-delta9-3-oxo-C28:1-[acp] + NADPH <-> a cis-delta9-3-hydroxyC28:1-[acp] + NADP(+) in the intracellular. MNXR64035_i (EC 1.1.1.100), encoded by MetaCyc_GHKP_2172_MONOMER or MetaCyc_GHKP_4174_MONOMER.
- H(+) + a cis-delta11-3-oxo-C30:1-[acp] + NADPH <-> a cis-delta11-3-hydroxyC30:1-[acp] + NADP(+) in the intracellular. MNXR64021_i (EC 1.1.1.100), encoded by MetaCyc_GHKP_2172_MONOMER or MetaCyc_GHKP_4174_MONOMER.
- H(+) + a cis-delta21-3-oxo-C40:1-[acp] + NADPH <-> a cis-delta21-3-hydroxyC40:1-[acp] + NADP(+) in the intracellular. MNXR64043_i (EC 1.1.1.100), encoded by MetaCyc_GHKP_2172_MONOMER or MetaCyc_GHKP_4174_MONOMER.
- H(+) + a cis-delta19-3-oxo-C38:1-[acp] + NADPH <-> a cis-delta19-3-hydroxyC38:1-[acp] + NADP(+) in the intracellular. MNXR64012_i (EC 1.1.1.100), encoded by MetaCyc_GHKP_2172_MONOMER or MetaCyc_GHKP_4174_MONOMER.
- H(+) + a cis,cis-delta13,25-3-oxo-C44:2-[acp] + NADPH <-> a cis,cis-delta13,25-3-hydroxyC44:2-[acp] + NADP(+) in the intracellular. MNXR64031_i (EC 1.1.1.100), encoded by MetaCyc_GHKP_2172_MONOMER or MetaCyc_GHKP_4174_MONOMER.
- H(+) + a 3-oxo-cis-vaccenoyl-[acp] + NADPH <-> a (R)-3-hydroxy-cis-vaccenoyl-[acp] + NADP(+) in the intracellular. MNXR23892_i (EC 1.1.1.100), encoded by MetaCyc_GHKP_2172_MONOMER or MetaCyc_GHKP_4174_MONOMER.
- a (R)-3-hydroxy-cis-vaccenoyl-[acp] <-> a cis-vaccen-2-enoyl-[acp] + H2O in the intracellular. MNXR23893_i (EC 4.2.1.59), no gene assigned.
- H(+) + a 3-oxo-cis-Δ7-tetradecenoyl-[acp] + NADPH <-> a 3R-hydroxy cis Δ7-tetradecenoyl-[acp] + NADP(+) in the intracellular. MNXR20965_i (EC 1.1.1.100), encoded by MetaCyc_GHKP_2172_MONOMER or MetaCyc_GHKP_4174_MONOMER.
- a 3R-hydroxy cis Δ7-tetradecenoyl-[acp] <-> a trans-Δ3-cis-Δ7-tetradecenoyl-[acp] + H2O in the intracellular. MNXR20966_i (EC 4.2.1.59), no gene assigned.
- H(+) + a trans-Δ3-cis-Δ7-tetradecenoyl-[acp] + NADPH <-> a cis-Δ7-tetradecenoyl-[acp] + NADP(+) in the intracellular. MNXR20967_i (EC 1.3.1.10), encoded by MetaCyc_GHKP_2173_MONOMER.
- a 3-oxo-cis-Δ9-hexadecenoyl-[acp] + CO(2) + holo-[acyl-carrier protein] <-> a cis-Δ7-tetradecenoyl-[acp] + a malonyl-[acp] in the intracellular. MNXR37316_i (EC 2.3.1.41), no gene assigned.
- a cis-delta5-C24:1-[acp] + a malonyl-[acp] <-> a cis-delta7-3-oxo-C26:1-[acp] + CO(2) + holo-[acyl-carrier protein] in the intracellular. MNXR64045_i (EC 2.3.1.41), no gene assigned.
- a cis-delta11-3-oxo-C30:1-[acp] + CO(2) + holo-[acyl-carrier protein] <-> a cis-delta9-C28:1-[acp] + a malonyl-[acp] in the intracellular. MNXR64020_i (EC 2.3.1.41), no gene assigned.
- a cis-delta17-C36:1-[acp] + a malonyl-[acp] <-> a cis-delta19-3-oxo-C38:1-[acp] + CO(2) + holo-[acyl-carrier protein] in the intracellular. MNXR64009_i (EC 2.3.1.41), no gene assigned.
- a 3-oxo-cis-Δ7-tetradecenoyl-[acp] + CO(2) + holo-[acyl-carrier protein] <-> a cis-Δ5-dodecenoyl-[acp] + a malonyl-[acp] in the intracellular. MNXR37315_i (EC 2.3.1.41), encoded by MetaCyc_GHKP_2746_MONOMER or MetaCyc_GHKP_2794_MONOMER or MetaCyc_GHKP_3957_MONOMER.
- H(+) + a trans-Δ3-cis-Δ5-dodecenoyl-[acp] + NADPH <-> a cis-Δ5-dodecenoyl-[acp] + NADP(+) in the intracellular. MNXR24132_i (EC 1.3.1.10), encoded by MetaCyc_GHKP_2173_MONOMER.
- H(+) + a cis,cis-delta19,31-3-oxo-C50:2-[acp] + NADPH <-> a cis,cis-delta19,31-3-hydroxyC50:2-[acp] + NADP(+) in the intracellular. MNXR64091_i (EC 1.1.1.100), encoded by MetaCyc_GHKP_2172_MONOMER or MetaCyc_GHKP_4174_MONOMER.
- H(+) + a cis,cis-delta11,29-3-oxo-C48:2-[acp] + NADPH <-> a cis,cis-delta11,29-3-hydroxy C48:2-[acp] + NADP(+) in the intracellular. MNXR64085_i (EC 1.1.1.100), encoded by MetaCyc_GHKP_2172_MONOMER or MetaCyc_GHKP_4174_MONOMER.
- H(+) + a cis,cis-delta21,39-3-oxo-C58:2-[acp] + NADPH <-> a cis,cis-delta21,39-3-hydroxyC58:2-[acp] + NADP(+) in the intracellular. MNXR64074_i (EC 1.1.1.100), encoded by MetaCyc_GHKP_2172_MONOMER or MetaCyc_GHKP_4174_MONOMER.
- H(+) + a cis,cis-delta7,19-3-oxo-C38:2-[acp] + NADPH <-> a cis,cis-delta7,19-3-hydroxyC38:2-[acp] + NADP(+) in the intracellular. MNXR64040_i (EC 1.1.1.100), encoded by MetaCyc_GHKP_2172_MONOMER or MetaCyc_GHKP_4174_MONOMER.
- H(+) + a 3-oxo-pimelyl-[acp] methyl ester + NADPH <-> a 3R-hydroxypimelyl-[acp] methyl ester + NADP(+) in the intracellular. MNXR21510_i (EC 1.1.1.100), encoded by MetaCyc_GHKP_2172_MONOMER or MetaCyc_GHKP_4174_MONOMER.
- a 3R-hydroxypimelyl-[acp] methyl ester <-> an enoylpimelyl-[acp] methyl ester + H2O in the intracellular. MNXR21511_i (EC 4.2.1.59), no gene assigned.
- H(+) + NADPH + a 3-oxoacyl-[acp] <-> NADP(+) + a (3R)-3-hydroxyacyl-[acyl-carrier protein] in the intracellular. MNXR19616_i (EC 1.1.1.100), encoded by MetaCyc_GHKP_2172_MONOMER or MetaCyc_GHKP_2977_MONOMER or MetaCyc_GHKP_4174_MONOMER.
- H2O + a trans-2-enoyl-[acyl-carrier protein] <-> a (3R)-3-hydroxyacyl-[acyl-carrier protein] in the intracellular. MNXR19611_i (EC 4.2.1.59), encoded by MetaCyc_GHKP_2977_MONOMER.
- H(+) + a cis,cis-delta5,23-3-oxo-C42:2-[acp] + NADPH <-> a cis,cis-delta5,23-3-hydroxyC42:2-[acp] + NADP(+) in the intracellular. MNXR64024_i (EC 1.1.1.100), encoded by MetaCyc_GHKP_2172_MONOMER or MetaCyc_GHKP_4174_MONOMER.
- H(+) + a cis,cis-delta15,33-3-oxo-C52:2-[acp] + NADPH <-> a cis,cis-delta15,33-3-hydroxy C52:2-[acp] + NADP(+) in the intracellular. MNXR64017_i (EC 1.1.1.100), encoded by MetaCyc_GHKP_2172_MONOMER or MetaCyc_GHKP_4174_MONOMER.
- H(+) + a 3-oxo-stearoyl-[acp] + NADPH <-> a (R)-3-hydroxystearoyl-[acp] + NADP(+) in the intracellular. MNXR23932_i (EC 1.1.1.100), no gene assigned.
- a trans-octadec-2-enoyl-[acp] + H2O <-> a (R)-3-hydroxystearoyl-[acp] in the intracellular. MNXR23933_i (EC 4.2.1.59), no gene assigned.
- H(+) + a cis,cis-delta7,25-3-oxo-C44:2-[acp] + NADPH <-> a cis,cis-delta7,25-3-hydroxyC44:2-[acp] + NADP(+) in the intracellular. MNXR64056_i (EC 1.1.1.100), encoded by MetaCyc_GHKP_2172_MONOMER or MetaCyc_GHKP_4174_MONOMER.
- H(+) + NADPH + a 3-oxo-docosapentaenoyl [acp] <-> NADP(+) + 3R-hydroxy-docosapentaenoyl [acp] in the intracellular. MNXR62742_i (EC 1.1.1.100), no gene assigned.
- H(+) + a 3-oxo-cis-Δ9-hexadecenoyl-[acp] + NADPH <-> a 3R-hydroxy cis Δ9-hexadecenoyl-[acp] + NADP(+) in the intracellular. MNXR20969_i (EC 1.1.1.100), no gene assigned.
- a 3R-hydroxy cis Δ9-hexadecenoyl-[acp] <-> a trans-Δ3-cis-Δ9-hexadecenoyl-[acp] + H2O in the intracellular. MNXR20970_i (EC 4.2.1.59), no gene assigned.
- H(+) + a trans-Δ3-cis-Δ9-hexadecenoyl-[acp] + NADPH <-> NADP(+) + a palmitoleoyl-[acp] in the intracellular. MNXR20971_i (EC 1.3.1.10), encoded by MetaCyc_GHKP_2173_MONOMER.
- H(+) + NADPH + a 3-oxo-hexanoyl-[acp] <-> an (R)-3-hydroxyhexanoyl-[acp] + NADP(+) in the intracellular. MNXR23864_i (EC 1.1.1.100), no gene assigned.
- H2O + a trans hex-2-enoyl-[acp] <-> an (R)-3-hydroxyhexanoyl-[acp] in the intracellular. MNXR23865_i (EC 4.2.1.59), encoded by MetaCyc_GHKP_2977_MONOMER.
- H(+) + a cis-delta17-3-oxo-C36:1-[acp] + NADPH <-> a cis-delta17-3-hydroxyC36:1-[acp] + NADP(+) in the intracellular. MNXR64086_i (EC 1.1.1.100), no gene assigned.
- H(+) + NADPH + 3-oxo-eicosatrienoyl-CoA <-> NADP(+) + 3-hydroxy-eicosatrienoyl-CoA in the intracellular. MNXR62733_i (EC 1.1.1.100), encoded by MetaCyc_GHKP_2172_MONOMER or MetaCyc_GHKP_4174_MONOMER.
- H(+) + NADPH + an acetoacetyl-[acp] <-> NADP(+) + a (R)-3-hydroxybutanoyl-[acp] in the intracellular. MNXR23861_i (EC 1.1.1.100), encoded by MetaCyc_GHKP_2172_MONOMER or MetaCyc_GHKP_2977_MONOMER or MetaCyc_GHKP_4174_MONOMER.
- H2O + a crotonyl-[acp] <-> a (R)-3-hydroxybutanoyl-[acp] in the intracellular. MNXR20006_i (EC 4.2.1.59), no gene assigned.
- H(+) + NADPH + 5-dehydro-D-gluconate <-> L-idonate + NADP(+) in the intracellular. MNXR6719_i (EC 1.1.1.128, 1.1.1.264), no gene assigned.
- H(+) + NADPH + 3-oxo-docosapentaenoyl-CoA <-> NADP(+) + 3-hydroxy-docosapentaenoyl-CoA in the intracellular. MNXR62989_i (EC 1.1.1.100), encoded by MetaCyc_GHKP_2172_MONOMER or MetaCyc_GHKP_4174_MONOMER.
- H(+) + N-acetyl-L-2-aminoadipate 6-phosphate + NADPH <-> N-acetyl-L-2-aminoadipate semialdehyde + NADP(+) + phosphate in the intracellular. MNXR22677_i, encoded by MetaCyc_GHKP_2405_MONOMER.
- 3 H(+) + NADP(+) + divinyl protochlorophyllide a <-> NADPH + 131-oxo-magnesium-protoporphyrin IX 13-monomethyl ester in the intracellular. MNXR37828_i (EC 1.14.13.-), no gene assigned.
- 3 H(+) + NADP(+) + 131-oxo-magnesium-protoporphyrin IX 13-monomethyl ester <-> NADPH + 131-hydroxy-magnesium-protoporphyrin IX 13-monomethyl ester in the intracellular. MNXR37827_i (EC 1.14.13.-), no gene assigned.
- H2O + NADPH + magnesium-protoporphyrin IX 13-monomethyl ester <-> 3 H(+) + NADP(+) + 131-hydroxy-magnesium-protoporphyrin IX 13-monomethyl ester in the intracellular. MNXR52397_i (EC 1.14.13.-), no gene assigned.
- H(+) + NADPH + acetoacetyl-CoA <-> (S)-3-hydroxybutanoyl-CoA(4-) + NADP(+) in the intracellular. MNXR61626_i (EC 1.1.1.157), encoded by MetaCyc_GHKP_3711_MONOMER or MetaCyc_GHKP_4132_MONOMER.
- H(+) + NADH(2-) + acetoacetyl-CoA <-> (S)-3-hydroxybutanoyl-CoA(4-) + NAD(+) in the intracellular. MNXR62429_i (EC 1.1.1.35), encoded by MetaCyc_GHKP_366_MONOMER or MetaCyc_GHKP_1369_MONOMER.
- H(+) + NADH(2-) + 3-oxohexanoyl-CoA <-> (S)-3-hydroxyhexanoyl-CoA + NAD(+) in the intracellular. MNXR62629_i (EC 1.1.1.35), encoded by MetaCyc_GHKP_366_MONOMER or MetaCyc_GHKP_1369_MONOMER.
- H(+) + NADH(2-) + 3-oxodecanoyl-CoA <-> (S)-3-hydroxydecanoyl-CoA + NAD(+) in the intracellular. MNXR62610_i (EC 1.1.1.35), encoded by MetaCyc_GHKP_366_MONOMER or MetaCyc_GHKP_1369_MONOMER.
- NADH(2-) + CO(2) + D-ribulose 5-phosphate(2-) <-> 6-phosphonatooxy-D-gluconate + NAD(+) in the intracellular. MNXR22552_i (EC 1.1.1.-), no gene assigned.
- 2 H(+) + NADH(2-) + urate <-> 9H-xanthine + H2O + NAD(+) in the intracellular. MNXR26379_i (EC 1.17.1.4), no gene assigned.
- 2 H2O + L-1-piperideine-6-carboxylate + NAD(+) <-> H(+) + NADH(2-) + L-2-aminoadipate in the intracellular. MNXR23091_i (EC 1.2.1.-), encoded by MetaCyc_GHKP_3288_MONOMER.
- 5 H(+) + NADH(2-) + 2 reduced ferredoxin <-> 2 oxidized ferredoxin + NAD(+) + 2 H2 in the intracellular. hydrogen:NAD+, ferredoxin oxidoreductase (EC 1.12.1.4), encoded by MetaCyc_GHKP_4044_MONOMER or MetaCyc_GHKP_4045_MONOMER. KEGG R09508.
- 2 H(+) + reduced ferredoxin <-> oxidized ferredoxin + H2 in the intracellular. hydrogen:ferredoxin oxidoreductase (EC 1.12.7.2, 1.12.99.-), encoded by MetaCyc_GHKP_4044_MONOMER or MetaCyc_GHKP_4045_MONOMER. KEGG R00019.
- H(+) + CO(2) + reduced ferredoxin <-> oxidized ferredoxin + H2O + carbon monoxide in the intracellular. MNXR57132_i (EC 1.2.7.4), encoded by MetaCyc_GHKP_2934_MONOMER or MetaCyc_GHKP_2938_MONOMER or MetaCyc_GHKP_2939_MONOMER.
- 2 H(+) + 2 ferrocytochrome b-561 + CO(2) <-> 2 ferricytochrome b-561 + H2O + carbon monoxide in the intracellular. MNXR61462_i (EC 1.2.2.4), encoded by MetaCyc_GHKP_2934_MONOMER or MetaCyc_GHKP_2938_MONOMER or MetaCyc_GHKP_2939_MONOMER.
- H2O + carbon monoxide + an oxidized electron acceptor <-> CO(2) + AH2 in the intracellular. MNXR58298_i (EC 1.2.99.2), encoded by MetaCyc_GHKP_2934_MONOMER or MetaCyc_GHKP_2938_MONOMER or MetaCyc_GHKP_2939_MONOMER.
- AH2 <-> an oxidized electron acceptor + H2 in the intracellular. hydrogen:(acceptor) oxidoreductase (EC 1.12.1.2, 1.12.2.1, 1.12.99.6), encoded by MetaCyc_GHKP_4044_MONOMER or MetaCyc_GHKP_4045_MONOMER. KEGG R07182.
- H(+) + formate + an oxidized electron acceptor <-> CO(2) + AH2 in the intracellular. formate:acceptor oxidoreductase (EC 1.1.99.33), encoded by MetaCyc_GHKP_1198_MONOMER or MetaCyc_GHKP_2892_MONOMER. KEGG R09481.
- 3-oxo-23,24-bisnorchol-4-en-22-oyl-CoA + an oxidized electron acceptor <-> 3-oxo-23,24-bisnorchol-4,17(20)-dien-22-oyl-CoA + AH2 in the intracellular. MNXR62678_i (EC 1.3.99.-), encoded by MetaCyc_GHKP_675_MONOMER.
- 3-oxo-23,24-bisnorchol-4,17(20)-dien-22-oyl-CoA + H2O <-> 3-oxo-23,24-bisnorchol-4-en-17-ol-22-oyl-CoA in the intracellular. MNXR22339_i (EC 4.2.1.-), encoded by MetaCyc_GHKP_626_MONOMER.
- androstenedione + propanoyl-CoA <-> 3-oxo-23,24-bisnorchol-4-en-17-ol-22-oyl-CoA in the intracellular. MNXR62679_i (EC 2.3.1.-), encoded by MetaCyc_GHKP_628_MONOMER.
- 3-oxochol-4-en-24-oyl-CoA + an oxidized electron acceptor <-> 3-oxochol-4,22-dien-24-oyl-CoA + AH2 in the intracellular. MNXR62673_i (EC 1.3.99.-), no gene assigned.
- AH2 + 3-oxocholest-4,24-dien-26-oyl-CoA <-> 3-oxocholest-4-en-26-oyl-CoA + an oxidized electron acceptor in the intracellular. MNXR62671_i (EC 1.3.99.-), no gene assigned.
- 2 H(+) + 3-oxocholest-4-en-26-oate + CoA + ATP <-> diphosphate(3-) + AMP + 3-oxocholest-4-en-26-oyl-CoA in the intracellular. MNXR62670_i (EC 6.2.1.3), encoded by MetaCyc_GHKP_64_MONOMER or MetaCyc_GHKP_88_MONOMER or MetaCyc_GHKP_89_MONOMER or MetaCyc_GHKP_195_MONOMER or MetaCyc_GHKP_379_MONOMER or MetaCyc_GHKP_392_MONOMER or MetaCyc_GHKP_590_MONOMER or MetaCyc_GHKP_674_MONOMER or MetaCyc_GHKP_707_MONOMER or MetaCyc_GHKP_709_MONOMER or MetaCyc_GHKP_970_MONOMER or MetaCyc_GHKP_1034_MONOMER or MetaCyc_GHKP_1077_MONOMER or MetaCyc_GHKP_1192_MONOMER or MetaCyc_GHKP_1333_MONOMER or MetaCyc_GHKP_1368_MONOMER or MetaCyc_GHKP_1380_MONOMER or MetaCyc_GHKP_1426_MONOMER or MetaCyc_GHKP_1442_MONOMER or MetaCyc_GHKP_1498_MONOMER or MetaCyc_GHKP_1518_MONOMER or MetaCyc_GHKP_1620_MONOMER or MetaCyc_GHKP_1780_MONOMER or MetaCyc_GHKP_1818_MONOMER or MetaCyc_GHKP_2060_MONOMER or MetaCyc_GHKP_2397_MONOMER or MetaCyc_GHKP_2711_MONOMER or MetaCyc_GHKP_3149_MONOMER or MetaCyc_GHKP_3394_MONOMER or MetaCyc_GHKP_3491_MONOMER or MetaCyc_GHKP_3498_MONOMER or MetaCyc_GHKP_3721_MONOMER or MetaCyc_GHKP_3882_MONOMER or MetaCyc_GHKP_4091_MONOMER or MetaCyc_GHKP_4120_MONOMER or MetaCyc_GHKP_4163_MONOMER or MetaCyc_GHKP_4173_MONOMER or MetaCyc_GHKP_4188_MONOMER or MetaCyc_GHKP_4218_MONOMER or MetaCyc_GHKP_4219_MONOMER or MetaCyc_GHKP_4247_MONOMER or MetaCyc_GHKP_4382_MONOMER or MetaCyc_GHKP_4385_MONOMER or MetaCyc_GHKP_4409_MONOMER or MetaCyc_GHKP_4425_MONOMER.
- diphosphate(3-) + AMP + acetoacetyl-CoA <-> CoA + acetoacetate + ATP in the intracellular. MNXR61848_i (EC 6.2.1.16), encoded by MetaCyc_GHKP_3480_MONOMER.
- acetoacetate + succinyl-CoA <-> succinate(2-) + acetoacetyl-CoA in the intracellular. MNXR64155_i (EC 2.8.3.5), encoded by MetaCyc_GHKP_1025_MONOMER or MetaCyc_GHKP_1026_MONOMER or MetaCyc_GHKP_3242_MONOMER or MetaCyc_GHKP_4282_MONOMER or MetaCyc_GHKP_4283_MONOMER.
- CoA + acetoacetyl-CoA <-> 2 acetyl-CoA(4-) in the intracellular. MNXR61851_i (EC 2.3.1.9), encoded by MetaCyc_GHKP_628_MONOMER or MetaCyc_GHKP_699_MONOMER or MetaCyc_GHKP_700_MONOMER or MetaCyc_GHKP_1237_MONOMER or MetaCyc_GHKP_1500_MONOMER or MetaCyc_GHKP_1706_MONOMER or MetaCyc_GHKP_3249_MONOMER or MetaCyc_GHKP_3966_MONOMER or MetaCyc_GHKP_4175_MONOMER or MetaCyc_GHKP_4212_MONOMER or MetaCyc_GHKP_4227_MONOMER or MetaCyc_GHKP_4229_MONOMER.
- CoA + 4-hydroxybenzoyl-acetyl-CoA <-> acetyl-CoA(4-) + 4-hydroxybenzoyl-CoA(4-) in the intracellular. MNXR21332_i (EC 2.3.1.16), encoded by MetaCyc_GHKP_628_MONOMER or MetaCyc_GHKP_1500_MONOMER or MetaCyc_GHKP_3966_MONOMER or MetaCyc_GHKP_4175_MONOMER or MetaCyc_GHKP_4212_MONOMER or MetaCyc_GHKP_4227_MONOMER or MetaCyc_GHKP_4229_MONOMER or MetaCyc_GHKP_365_MONOMER or MetaCyc_GHKP_678_MONOMER or MetaCyc_GHKP_695_MONOMER or MetaCyc_GHKP_704_MONOMER or MetaCyc_GHKP_1434_MONOMER or MetaCyc_GHKP_1978_MONOMER or MetaCyc_GHKP_2058_MONOMER or MetaCyc_GHKP_2441_MONOMER or MetaCyc_GHKP_3249_MONOMER or MetaCyc_GHKP_4126_MONOMER.
- 2 H2O + acetyl-CoA(4-) <-> 5 H(+) + CoA + glyoxylate in the intracellular. MNXR22522_i, no gene assigned.
- D-threo-isocitrate(3-) <-> succinate(2-) + glyoxylate in the intracellular. MNXR3074_i (EC 4.1.3.1), encoded by MetaCyc_GHKP_3712_MONOMER.
- H(+) + succinate(2-) + cystathionine <-> L-cysteine zwitterion + O-succinyl-L-homoserinate(1-) in the intracellular. R02508 (EC 2.5.1.48), encoded by REQ_12840. KEGG R02508.
- H(+) + diphosphate(3-) + AMP + desacetylmycothiol <-> ATP + 6-(alpha-D-glucosazaniumyl)-1D-myo-inositol + L-cysteine zwitterion in the intracellular. MNXR55151_i (EC 6.3.1.13), encoded by MetaCyc_GHKP_2219_MONOMER.
- O-phosphonato-L-homoserine(2-) + L-cysteine zwitterion <-> L-cystathionine dizwitterion + phosphate in the intracellular. MNXR20243_i (EC 2.5.1.-), encoded by MetaCyc_GHKP_1240_MONOMER or MetaCyc_GHKP_3809_MONOMER.
- CoA + O-succinyl-L-homoserinate(1-) <-> L-homoserine zwitterion + succinyl-CoA in the intracellular. MNXR61980_i (EC 2.3.1.46), encoded by MetaCyc_GHKP_933_MONOMER.
- 3-oxo monocarboxylic acid + succinyl-CoA <-> 3-oxo-fatty acyl-CoA(4-) + succinate(2-) in the intracellular. MNXR61630_i (EC 2.8.3.5), encoded by MetaCyc_GHKP_1025_MONOMER or MetaCyc_GHKP_1026_MONOMER or MetaCyc_GHKP_3242_MONOMER or MetaCyc_GHKP_4282_MONOMER or MetaCyc_GHKP_4283_MONOMER.
- CoA + 3-oxo-fatty acyl-CoA(4-) <-> acetyl-CoA(4-) + a 2,3,4-saturated fatty acyl CoA in the intracellular. MNXR61995_i (EC 2.3.1.16), encoded by MetaCyc_GHKP_365_MONOMER or MetaCyc_GHKP_678_MONOMER or MetaCyc_GHKP_695_MONOMER or MetaCyc_GHKP_704_MONOMER or MetaCyc_GHKP_1434_MONOMER or MetaCyc_GHKP_1978_MONOMER or MetaCyc_GHKP_2058_MONOMER or MetaCyc_GHKP_2441_MONOMER or MetaCyc_GHKP_3249_MONOMER or MetaCyc_GHKP_4126_MONOMER.
- H2O + a 2,3,4-saturated fatty acyl CoA <-> H(+) + CoA + a 2,3,4-saturated fatty acid in the intracellular. MNXR64197_i (EC 3.1.2.2), no gene assigned.
- diphosphate(3-) + AMP + a 2,3,4-saturated fatty acyl CoA <-> CoA + ATP + a 2,3,4-saturated fatty acid in the intracellular. MNXR61858_i (EC 6.2.1.3), encoded by MetaCyc_GHKP_64_MONOMER or MetaCyc_GHKP_88_MONOMER or MetaCyc_GHKP_89_MONOMER or MetaCyc_GHKP_195_MONOMER or MetaCyc_GHKP_379_MONOMER or MetaCyc_GHKP_392_MONOMER or MetaCyc_GHKP_590_MONOMER or MetaCyc_GHKP_674_MONOMER or MetaCyc_GHKP_707_MONOMER or MetaCyc_GHKP_709_MONOMER or MetaCyc_GHKP_970_MONOMER or MetaCyc_GHKP_1034_MONOMER or MetaCyc_GHKP_1077_MONOMER or MetaCyc_GHKP_1192_MONOMER or MetaCyc_GHKP_1333_MONOMER or MetaCyc_GHKP_1368_MONOMER or MetaCyc_GHKP_1380_MONOMER or MetaCyc_GHKP_1426_MONOMER or MetaCyc_GHKP_1442_MONOMER or MetaCyc_GHKP_1498_MONOMER or MetaCyc_GHKP_1518_MONOMER or MetaCyc_GHKP_1620_MONOMER or MetaCyc_GHKP_1780_MONOMER or MetaCyc_GHKP_1818_MONOMER or MetaCyc_GHKP_2060_MONOMER or MetaCyc_GHKP_2397_MONOMER or MetaCyc_GHKP_2711_MONOMER or MetaCyc_GHKP_3149_MONOMER or MetaCyc_GHKP_3394_MONOMER or MetaCyc_GHKP_3491_MONOMER or MetaCyc_GHKP_3498_MONOMER or MetaCyc_GHKP_3721_MONOMER or MetaCyc_GHKP_3882_MONOMER or MetaCyc_GHKP_4091_MONOMER or MetaCyc_GHKP_4120_MONOMER or MetaCyc_GHKP_4163_MONOMER or MetaCyc_GHKP_4173_MONOMER or MetaCyc_GHKP_4188_MONOMER or MetaCyc_GHKP_4218_MONOMER or MetaCyc_GHKP_4219_MONOMER or MetaCyc_GHKP_4247_MONOMER or MetaCyc_GHKP_4382_MONOMER or MetaCyc_GHKP_4385_MONOMER or MetaCyc_GHKP_4409_MONOMER or MetaCyc_GHKP_4425_MONOMER.
- H2O + fatty aldehyde + NAD(+) <-> 2 H(+) + NADH(2-) + a 2,3,4-saturated fatty acid in the intracellular. MNXR64144_i (EC 1.2.1.-), no gene assigned.
- H(+) + NADH(2-) + a trans-2-enoyl-[acyl-carrier protein] <-> NAD(+) + acyl-[acyl-carrier protein] in the intracellular. acyl-[acyl-carrier-protein]:NAD+ oxidoreductase (EC 1.3.1.9), encoded by MetaCyc_GHKP_2173_MONOMER. KEGG R01403.
- H(+) + a trans-2-enoyl-[acyl-carrier protein] + NADPH <-> NADP(+) + acyl-[acyl-carrier protein] in the intracellular. Acyl-[acyl-carrier protein]:NADP+ oxidoreductase (EC 1.3.1.10, 1.3.1.39), encoded by MetaCyc_GHKP_2173_MONOMER. KEGG R01404.
- acyl-[acyl-carrier protein] + a reduced flavodoxin + dioxygen <-> a 7-hydroxy-long-chain acyl-[acp]: + an oxidized flavodoxin + H2O in the intracellular. RXN-13835, no gene assigned.
- H2O + dCTP(3-) + an oxidized flavodoxin <-> a reduced flavodoxin + CTP(3-) in the intracellular. MNXR24363_i, no gene assigned.
- H2O + an oxidized flavodoxin + dUTP(3-) <-> UTP (3-) + a reduced flavodoxin in the intracellular. MNXR24364_i, no gene assigned.
- H2O + dGTP(3-) + an oxidized flavodoxin <-> a reduced flavodoxin + GTP in the intracellular. MNXR24366_i, no gene assigned.
- 7-oxoheptanoyl-[acyl-carrier-protein]: + an oxidized flavodoxin + H2O <-> a pimelyl-[acp] + a reduced flavodoxin + H(+) in the intracellular. RXN-13837, no gene assigned.
- acyl-[acyl-carrier protein] + 2 a reduced flavodoxin + 3 dioxygen <-> a pimelyl-[acp] + an n-alkanal + 2 an oxidized flavodoxin + 3 H2O + H(+) in the intracellular. RXN-13834, no gene assigned.
- a 7,8-dihydroxy-long-chain acyl-[acp]: + dioxygen + a reduced flavodoxin <-> 7-oxoheptanoyl-[acyl-carrier-protein]: + an n-alkanal + 2 H2O + an oxidized flavodoxin in the intracellular. RXN-13991, no gene assigned.
- a 7-hydroxy-long-chain acyl-[acp]: + a reduced flavodoxin + dioxygen <-> a 7,8-dihydroxy-long-chain acyl-[acp]: + an oxidized flavodoxin + H2O in the intracellular. RXN-13836, no gene assigned.
- H2O + dATP + an oxidized flavodoxin <-> ATP + a reduced flavodoxin in the intracellular. MNXR24365_i, no gene assigned.
- H(+) + 2 H(+) + UMP(2-) + 2 phosphate <-> UTP (3-) + 2 H2O in the intracellular. MNXR14429_i (EC 3.1.3.2, 3.6.1.29, 3.6.1.5), no gene assigned.